Thiamine metabolism in an organism or community that the file does not name
Subsystem of SRR9205925.asm1 (Gibbons-Lab/2021_microbiome_course_data), a genome-scale metabolic model of an organism or community that the file does not name. It holds 5 reactions and 3 genes.
The model file names no subsystems; reactions are grouped by the subsystem or pathway that their identifiers have in BiGG, VMH, KEGG or MetaCyc, so a group may be only a fragment of its pathway.

reaction | equation | compartment | EC | gene rule | PMID
AHMMPS: 4 amino 5 hydroxymethyl 2 methylpyrimidine synthetase | 5-amino-1-(5-phospho-D-ribosyl)imidazole + 2 H+ => 4-Amino-5-hydroxymethyl-2-methylpyrimidine + Glycolaldehyde + Phosphate | cytosol | - | k141_110_6 | -
THMP: Thiamin phosphatase | H2O + Thiamin monophosphate => Phosphate + Thiamin | cytosol | 3.1.3.2 | - | -
TMDPK: Thiamine diphosphokinase | ATP + Thiamin => AMP + H+ + Thiamine diphosphate | cytosol | 2.7.6.2 | k141_22_12 | -
TMN: Thiaminase | H2O + Thiamin => 4-Amino-5-hydroxymethyl-2-methylpyrimidine + 4-Methyl-5-(2-hydroxyethyl)-thiazole + H+ | cytosol | 3.5.99.2 | - | -
THZSN_1: Thiazole synthesis from xylulose | L-Cysteine + 1-deoxy-D-xylulose + Oxidized ferredoxin + L-Tyrosine => 4-Hydroxy-benzyl alcohol + 4-Methyl-5-(2-hydroxyethyl)-thiazole + CO2 + Reduced ferredoxin + H2O + 2 H+ + Ammonium + Pyruvate | cytosol | - | k141_110_7 | -

Genes: k141_110_6, k141_110_7, k141_22_12